Arginine biosynthesis - Rhodococcus sp. PD04
KEGG pathway rhpd00220
Organism: Rhodococcus sp. PD04 (Prokaryotes > Bacteria > Actinomycetota > Rhodococcus)
Projected from a reference pathway through KEGG orthologs, so not all of it need apply to this organism.
Only part of this genome's gene assignments is listed here.
Class: Metabolism > Amino acid metabolism

Ornithine biosynthesis, glutamate => ornithine (module M00028, complete in this genome)
1) L-Glutamate => N-Acetyl-L-glutamate. Acetyl-CoA + L-Glutamate <=> CoA + N-Acetyl-L-glutamate (R00259, EC 2.3.1.1). Catalysed by amino-acid N-acetyltransferase: U9J23_09990; glutamate N-acetyltransferase / amino-acid N-acetyltransferase: argJ (U9J23_13495); N-acetylglutamate synthase: U9J23_18780.
2) N-Acetyl-L-glutamate => N-Acetyl-L-glutamate 5-phosphate. ATP + N-Acetyl-L-glutamate <=> ADP + N-Acetyl-L-glutamate 5-phosphate (R02649, EC 2.7.2.8). Catalysed by acetylglutamate kinase: argB (U9J23_13490).
3) N-Acetyl-L-glutamate 5-phosphate => N-Acetyl-L-glutamate 5-semialdehyde. N-Acetyl-L-glutamate 5-semialdehyde + Orthophosphate + NADP+ <=> N-Acetyl-L-glutamate 5-phosphate + NADPH + H+ (R03443, EC 1.2.1.38). Catalysed by N-acetyl-gamma-glutamyl-phosphate reductase: argC (U9J23_13500).
4) N-Acetyl-L-glutamate 5-semialdehyde => N-Acetylornithine. N-Acetylornithine + 2-Oxoglutarate <=> N-Acetyl-L-glutamate 5-semialdehyde + L-Glutamate (R02283, EC 2.6.1.11). Catalysed by acetylornithine/N-succinyldiaminopimelate aminotransferase: U9J23_13485.
5) N-Acetylornithine <=> L-Ornithine. N-Acetylornithine + L-Glutamate <=> L-Ornithine + N-Acetyl-L-glutamate (R02282, EC 2.3.1.35). Catalysed by glutamate N-acetyltransferase / amino-acid N-acetyltransferase: argJ.

Arginine biosynthesis, ornithine => arginine (module M00844, complete in this genome)
1) Carbamoyl phosphate + L-Ornithine => L-Citrulline. Carbamoyl phosphate + L-Ornithine <=> Orthophosphate + L-Citrulline (R01398, EC 2.1.3.3). Catalysed by ornithine carbamoyltransferase: argF (U9J23_13480).
2) L-Citrulline + L-Aspartate => N-(L-Arginino)succinate. ATP + L-Citrulline + L-Aspartate <=> AMP + Diphosphate + N-(L-Arginino)succinate (R01954, EC 6.3.4.5). Catalysed by argininosuccinate synthase: U9J23_13470.
3) N-(L-Arginino)succinate => L-Arginine + Fumarate. N-(L-Arginino)succinate <=> Fumarate + L-Arginine (R01086, EC 4.3.2.1). Catalysed by argininosuccinate lyase: argH (U9J23_13465).

Ornithine-ammonia cycle (module M00978, partly present)
1) Ammonia => L-Glutamine. ATP + L-Glutamate + Ammonia <=> ADP + Orthophosphate + L-Glutamine (R00253, EC 6.3.1.2). Catalysed by glutamine synthetase: glnT (U9J23_09245), glnA (U9J23_14750), U9J23_14775.
2) L-Glutamine => Carbamoyl phosphate. 2 ATP + L-Glutamine + HCO3- + H2O <=> 2 ADP + Orthophosphate + L-Glutamate + Carbamoyl phosphate (R00575, EC 6.3.5.5). Catalysed by carbamoyl-phosphate synthase large subunit: carB (U9J23_10895); carbamoyl-phosphate synthase small subunit: carA (U9J23_10890).
3) Carbamoyl phosphate => L-Citrulline. Reaction R01398 (argF), as in step 1 of module M00844.
4) L-Citrulline => N-(L-Arginino)succinate. Reaction R01954 (U9J23_13470), as in step 2 of module M00844.
5) N-(L-Arginino)succinate => L-Arginine. Reaction R01086 (argH), as in step 3 of module M00844.
6) L-Arginine => CO2 + Ammonia. Reaction R13308.

Further reactions
L-Glutamate <=> Ammonia. L-Glutamate + NAD+ + H2O <=> 2-Oxoglutarate + Ammonia + NADH + H+ (R00243, EC 1.4.1.2, 1.4.1.3). Catalysed by glutamate dehydrogenase (NAD(P)+): U9J23_07435; glutamate dehydrogenase: U9J23_09015.
L-Glutamate <=> Ammonia. L-Glutamate + NADP+ + H2O <=> 2-Oxoglutarate + Ammonia + NADPH + H+ (R00248, EC 1.4.1.3, 1.4.1.4). Catalysed by glutamate dehydrogenase (NAD(P)+): U9J23_07435; glutamate dehydrogenase (NADP+): gdhA (U9J23_08875).
L-Arginine <=> L-Citrulline. L-Arginine + H2O <=> L-Citrulline + Ammonia (R00552, EC 3.5.3.6). Catalysed by arginine deiminase: arcA (U9J23_05265).
L-Glutamine => Ammonia. L-Glutamine + H2O <=> L-Glutamate + Ammonia (R00256, EC 3.5.1.2, 6.3.5.5). Catalysed by glutaminase: U9J23_23875; carbamoyl-phosphate synthase large subunit: carB; carbamoyl-phosphate synthase small subunit: carA; phosphoribosylformylglycinamidine synthase subunit PurQ / glutaminase: purQ (U9J23_03670).
Urea <=> Urea-1-carboxylate. ATP + Urea + HCO3- <=> ADP + Orthophosphate + Urea-1-carboxylate (R00774, EC 6.3.4.6). Catalysed by urea/guanidine carboxylase: U9J23_07200, uca (U9J23_18500).
Urea-1-carboxylate => CO2. Urea-1-carboxylate + H2O <=> 2 CO2 + 2 Ammonia (R00005, EC 3.5.1.54). Catalysed by allophanate hydrolase: atzF (U9J23_18505).
Urea => Ammonia + HCO3-. Urea + 2 H2O <=> HCO3- + 2 Ammonia (R13420, EC 3.5.1.5). Catalysed by urease subunit alpha: U9J23_12085; urease subunit beta: ureB (U9J23_12090); urease subunit gamma: U9J23_12095.
2-Oxoglutarate => L-Glutamate. L-Alanine + 2-Oxoglutarate <=> Pyruvate + L-Glutamate (R00258, EC 2.6.1.2). Catalysed by alanine-synthesizing transaminase: U9J23_19720.

Modules complete in this genome
Ornithine biosynthesis, glutamate => ornithine (M00028)
Arginine biosynthesis, ornithine => arginine (M00844)
